myo-inositol degradation I in an organism or community that the file does not name
Subsystem of bin1 (pavan-kumar-s/community_modelling), a genome-scale metabolic model of an organism or community that the file does not name. It holds 7 reactions and 11 genes.

reaction | equation | compartment | EC | gene rule | PMID
rxn00879_c0: myo-Inositol:NAD+ 2-oxidoreductase | NAD + L-Inositol ⇌ H+ + NADH + 2-Inosose | cytosol | 1.1.1.18 | NODE_1_340205_341209 or NODE_7_279368_280375 | -
rxn02007_c0: 2,4,6/3,5-Pentahydroxycyclohexanone hydro-lyase | 2-Inosose → H2O + DKDI | cytosol | 4.2.1.44 | NODE_7_281331_282227 | -
rxn03023_c0: ATP:5-dehydro-2-deoxy-D-gluconate 6-phosphotransferase | ATP + 5-Dehydro-2-deoxy-D-gluconate → H+ + ADP + DKHP | cytosol | 2.7.1.92 | - | -
rxn01176_c0: 2-Deoxy-5-keto-D-gluconic acid 6-phosphate Dihydroxyacetone phosphate-lyase | DKHP ⇌ 3-Oxopropanoate + Glycerone-phosphate | cytosol | 4.1.2.29 | NODE_2_671574_672425 | -
rxn00501_c0: 3-Oxopropanoate:NAD+ oxidoreductase (decarboxylating, CoA-acetylating) | NAD + CoA + 3-Oxopropanoate → CO2 + NADH + Acetyl-CoA | cytosol | 1.2.1.18 | NODE_1_812523_814019 or NODE_18_38505_39989 or NODE_2_480556_482028 or NODE_3_359885_358416 or NODE_3_53840_52395 or NODE_3_333738_335219 or NODE_7_271593_273020 | -
rxn00502_c0: 3-Oxopropanoate:NADP+ oxidoreductase (decarboxylating, CoA-acetylating) | NADP + CoA + 3-Oxopropanoate → CO2 + NADPH + Acetyl-CoA | cytosol | 1.2.1.18 | NODE_1_812523_814019 or NODE_18_38505_39989 or NODE_2_480556_482028 or NODE_3_359885_358416 or NODE_3_53840_52395 or NODE_3_333738_335219 or NODE_7_271593_273020 | -
rxn00532_c0: 3-oxopropanoate:NADP+ oxidoreductase (CoA-malonylating) | NADP + CoA + 3-Oxopropanoate ⇌ H+ + NADPH + Malonyl-CoA | cytosol | 1.2.1.18 | NODE_1_812523_814019 or NODE_18_38505_39989 or NODE_2_480556_482028 or NODE_3_359885_358416 or NODE_3_53840_52395 or NODE_3_333738_335219 or NODE_7_271593_273020 | -